One subsystem of Fischerella-sp-NIES-3754 (paromita98/RECONSTRUCTION-OF-GENOME-SCALE-METABOLIC-MODEL), a genome-scale metabolic model of an organism or community that the file does not name: 6 reactions and 3 genes.

reaction | equation | compartment | EC | gene rule | PMID
ATP:(R)-glycerate 2-phosphotransferase | ATP + Glycerate -> H+ + ADP + 2-Phospho-D-glycerate | cytosol | 2.7.1.165 | - | -
Glycolate oxidase | Glycolate + Ubiquinone-8 -> Glyoxalate + Ubiquinol-8 | cytosol | 1.1.99.14 | NZ_AP017305_1_3643637_3644980 and NZ_AP017305_1_4509463_4510716 | -
Glycolate:(FAD) 2-oxidoreductase | H+ + FAD + Glycolate -> Glyoxalate + FADH2 | cytosol | 1.1.99.14 | NZ_AP017305_1_3643637_3644980 and NZ_AP017305_1_4509463_4510716 | -
Glycolate dehydrogenase (NAD) | NAD + Glycolate -> H+ + Glyoxalate + NADH | cytosol | 1.1.99.14 | NZ_AP017305_1_3643637_3644980 and NZ_AP017305_1_4509463_4510716 | -
5,10-Methylenetetrahydrofolate:glycine hydroxymethyltransferase | H2O + Glycine + 5-10-Methylenetetrahydrofolate <-> L-Serine + Tetrahydrofolate | cytosol | 2.1.2.1 | NZ_AP017305_1_3370246_3371526 | -
5,10-methylenetetrahydromethanopterin:glycine hydroxymethyltransferase | L-Serine + H4MPT -> H2O + Glycine + 5,10-Methylenetetrahydromethanopterin | cytosol | 2.1.2.1 | NZ_AP017305_1_3370246_3371526 | -

Genes: NZ_AP017305_1_3370246_3371526, NZ_AP017305_1_3643637_3644980, NZ_AP017305_1_4509463_4510716

Subsystem: photorespiration III